A KEGG organism pathway
Organism: Natronomonas salina (Prokaryotes > Archaea > Methanobacteriota > Natronomonas) (part 1 of 2)
Projected from a reference pathway through KEGG orthologs, so not all of it need apply to this organism.

## Reaction sequence 1
1) Pyruvate <=> (S)-2-Acetolactate. (S)-2-Acetolactate + CO2 <=> 2 Pyruvate (R00226, EC 2.2.1.6). Catalysed by acetolactate synthase I/II/III large subunit: ilvB (HWV07_00685), HWV07_03925, HWV07_04645, HWV07_17850; acetolactate synthase I/III small subunit: ilvN (HWV07_00690).
2) (S)-2-Acetolactate <=> 3-Hydroxy-3-methyl-2-oxobutanoic acid (R05071, EC 1.1.1.86). Catalysed by ketol-acid reductoisomerase: ilvC (HWV07_00695).
3) 3-Hydroxy-3-methyl-2-oxobutanoic acid <=> (R)-2,3-Dihydroxy-3-methylbutanoate. (R)-2,3-Dihydroxy-3-methylbutanoate + NADP+ <=> 3-Hydroxy-3-methyl-2-oxobutanoic acid + NADPH + H+ (R04440, EC 1.1.1.86). Catalysed by ketol-acid reductoisomerase: ilvC.
Alternative to steps 2-3: (S)-2-Acetolactate => (R)-2,3-Dihydroxy-3-methylbutanoate. (R)-2,3-Dihydroxy-3-methylbutanoate + NADP+ <=> (S)-2-Acetolactate + NADPH + H+ (R04439, EC 1.1.1.86). Catalysed by ketol-acid reductoisomerase: ilvC.
4) (R)-2,3-Dihydroxy-3-methylbutanoate <=> 3-Methyl-2-oxobutanoic acid. (R)-2,3-Dihydroxy-3-methylbutanoate <=> 3-Methyl-2-oxobutanoic acid + H2O (R04441, EC 4.2.1.9). Catalysed by dihydroxy-acid dehydratase: ilvD (HWV07_18660).
5) 3-Methyl-2-oxobutanoic acid <=> L-Valine. L-Valine + 2-Oxoglutarate <=> 3-Methyl-2-oxobutanoic acid + L-Glutamate (R01214, EC 2.6.1.42). Catalysed by branched-chain amino acid aminotransferase: HWV07_06310, HWV07_07565.
6) New starting compound: 2-Oxobutanoate <=> (S)-2-Aceto-2-hydroxybutanoate. Pyruvate + 2-Oxobutanoate <=> (S)-2-Aceto-2-hydroxybutanoate + CO2 (R08648, EC 2.2.1.6). Catalysed by acetolactate synthase I/II/III large subunit: ilvB, HWV07_03925, HWV07_04645, HWV07_17850; acetolactate synthase I/III small subunit: ilvN.
7) (S)-2-Aceto-2-hydroxybutanoate <=> (R)-3-Hydroxy-3-methyl-2-oxopentanoate (R05069, EC 1.1.1.86). Catalysed by ketol-acid reductoisomerase: ilvC.
8) (R)-3-Hydroxy-3-methyl-2-oxopentanoate <=> (R)-2,3-Dihydroxy-3-methylpentanoate. (R)-2,3-Dihydroxy-3-methylpentanoate + NADP+ <=> (R)-3-Hydroxy-3-methyl-2-oxopentanoate + NADPH + H+ (R05068, EC 1.1.1.86). Catalysed by ketol-acid reductoisomerase: ilvC.
9) (R)-2,3-Dihydroxy-3-methylpentanoate <=> (S)-3-Methyl-2-oxopentanoic acid. (R)-2,3-Dihydroxy-3-methylpentanoate <=> (S)-3-Methyl-2-oxopentanoic acid + H2O (R05070, EC 4.2.1.9). Catalysed by dihydroxy-acid dehydratase: ilvD.
10) (S)-3-Methyl-2-oxopentanoic acid <=> L-Isoleucine. L-Isoleucine + 2-Oxoglutarate <=> (S)-3-Methyl-2-oxopentanoic acid + L-Glutamate (R02199, EC 2.6.1.42). Catalysed by branched-chain amino acid aminotransferase: HWV07_06310, HWV07_07565.

## Reaction sequence 2
1) 5-Phospho-alpha-D-ribose 1-diphosphate <=> 1-(5-Phospho-D-ribosyl)-ATP. 1-(5-Phospho-D-ribosyl)-ATP + Diphosphate <=> ATP + 5-Phospho-alpha-D-ribose 1-diphosphate (R01071, EC 2.4.2.17). Catalysed by ATP phosphoribosyltransferase: HWV07_11795.
2) 1-(5-Phospho-D-ribosyl)-ATP <=> Phosphoribosyl-AMP. 1-(5-Phospho-D-ribosyl)-ATP + H2O <=> Phosphoribosyl-AMP + Diphosphate (R04035, EC 3.6.1.31). Catalysed by phosphoribosyl-ATP pyrophosphohydrolase: hisE (HWV07_10780).
3) Phosphoribosyl-AMP <=> 5-(5-Phospho-D-ribosylaminoformimino)-1-(5-phosphoribosyl)-imidazole-4-carboxamide. Phosphoribosyl-AMP + H2O <=> 5-(5-Phospho-D-ribosylaminoformimino)-1-(5-phosphoribosyl)-imidazole-4-carboxamide (R04037, EC 3.5.4.19). Catalysed by phosphoribosyl-AMP cyclohydrolase: hisI (HWV07_16345).
4) 5-(5-Phospho-D-ribosylaminoformimino)-1-(5-phosphoribosyl)-imidazole-4-carboxamide <=> N-(5'-Phospho-D-1'-ribulosylformimino)-5-amino-1-(5''-phospho-D-ribosyl)-4-imidazolecarboxamide (R04640, EC 5.3.1.16). Catalysed by phosphoribosylformimino-5-aminoimidazole carboxamide ribotide isomerase: HWV07_16680.
5) N-(5'-Phospho-D-1'-ribulosylformimino)-5-amino-1-(5''-phospho-D-ribosyl)-4-imidazolecarboxamide <=> D-erythro-1-(Imidazol-4-yl)glycerol 3-phosphate. N-(5'-Phospho-D-1'-ribulosylformimino)-5-amino-1-(5''-phospho-D-ribosyl)-4-imidazolecarboxamide + L-Glutamine <=> D-erythro-1-(Imidazol-4-yl)glycerol 3-phosphate + 1-(5'-Phosphoribosyl)-5-amino-4-imidazolecarboxamide + L-Glutamate (R04558, EC 4.3.2.10). Catalysed by imidazole glycerol-phosphate synthase subunit HisF: hisF (HWV07_04055); imidazole glycerol-phosphate synthase subunit HisH: hisH (HWV07_07960).
6) D-erythro-1-(Imidazol-4-yl)glycerol 3-phosphate <=> 3-(Imidazol-4-yl)-2-oxopropyl phosphate. D-erythro-1-(Imidazol-4-yl)glycerol 3-phosphate <=> 3-(Imidazol-4-yl)-2-oxopropyl phosphate + H2O (R03457, EC 4.2.1.19). Catalysed by imidazoleglycerol-phosphate dehydratase: hisB (HWV07_16695).
7) 3-(Imidazol-4-yl)-2-oxopropyl phosphate <=> L-Histidinol phosphate. L-Histidinol phosphate + 2-Oxoglutarate <=> 3-(Imidazol-4-yl)-2-oxopropyl phosphate + L-Glutamate (R03243, EC 2.6.1.9). Catalysed by histidinol-phosphate aminotransferase: HWV07_00770.
8) L-Histidinol phosphate <=> L-Histidinol. L-Histidinol phosphate + H2O <=> L-Histidinol + Orthophosphate (R03013, EC 3.1.3.15). Catalysed by histidinol-phosphatase (PHP family): HWV07_10215.
9) L-Histidinol <=> L-Histidinal. L-Histidinol + NAD+ <=> L-Histidinal + NADH + H+ (R03012, EC 1.1.1.23). Catalysed by histidinol dehydrogenase: hisD (HWV07_19290).
10) L-Histidinal <=> L-Histidine. L-Histidinal + H2O + NAD+ <=> L-Histidine + NADH + H+ (R01163, EC 1.1.1.23). Catalysed by histidinol dehydrogenase: hisD.

## Reaction sequence 3 (genes listed for only part of it)
1) Acetyl-CoA <=> Acetoacetyl-CoA. 2 Acetyl-CoA <=> CoA + Acetoacetyl-CoA (R00238, EC 2.3.1.16, 2.3.1.9). Catalysed by acetyl-CoA C-acetyltransferase: HWV07_01055, HWV07_02105, HWV07_02660, HWV07_04425; acetyl-CoA acyltransferase: HWV07_16705, HWV07_18945.
2) Acetoacetyl-CoA + Acetyl-CoA <=> (S)-3-Hydroxy-3-methylglutaryl-CoA. (S)-3-Hydroxy-3-methylglutaryl-CoA + CoA <=> Acetyl-CoA + H2O + Acetoacetyl-CoA (R01978, EC 2.3.3.10). Catalysed by hydroxymethylglutaryl-CoA synthase: HWV07_01050, HWV07_18400.
3) (S)-3-Hydroxy-3-methylglutaryl-CoA <=> (R)-Mevalonate. (R)-Mevalonate + CoA + 2 NADP+ <=> (S)-3-Hydroxy-3-methylglutaryl-CoA + 2 NADPH + 2 H+ (R02082, EC 1.1.1.34). Catalysed by hydroxymethylglutaryl-CoA reductase (NADPH): hmgA (HWV07_16915).
4) (R)-Mevalonate <=> (R)-5-Phosphomevalonate. ATP + (R)-Mevalonate <=> ADP + (R)-5-Phosphomevalonate (R02245, EC 2.7.1.36). Catalysed by mevalonate kinase: mvk (HWV07_02355).
5) (R)-5-Phosphomevalonate <=> trans-Anhydromevalonate 5-phosphate. Reaction R12894. No gene is listed for this step.
6) trans-Anhydromevalonate 5-phosphate <=> Isopentenyl phosphate. Reaction R12895. No gene is listed for this step.
Alternative to steps 5-6: (R)-5-Phosphomevalonate <=> Isopentenyl phosphate. (R)-5-Phosphomevalonate + ATP <=> Isopentenyl phosphate + ADP + Orthophosphate + CO2 (R10561, EC 4.1.1.99). Catalysed by phosphomevalonate decarboxylase: mvaD (HWV07_03955).
7) From the product of step 3: (R)-Mevalonate <=> (R)-Mevalonate 3-phosphate. Reaction R10779. No gene is listed for this step.
8) (R)-Mevalonate 3-phosphate <=> (R)-Mevalonate 3,5-bisphosphate. Reaction R10780. No gene is listed for this step.
9) (R)-Mevalonate 3,5-bisphosphate <=> Isopentenyl phosphate. Reaction R10781. No gene is listed for this step.
10) Isopentenyl phosphate <=> Isopentenyl diphosphate. ATP + Isopentenyl phosphate <=> ADP + Isopentenyl diphosphate (R10093, EC 2.7.4.26). Catalysed by isopentenyl phosphate kinase: HWV07_02360.
11) Isopentenyl diphosphate <=> Dimethylallyl diphosphate (R01123, EC 5.3.3.2). Catalysed by isopentenyl-diphosphate Delta-isomerase: HWV07_18365.

## Reaction sequence 4
1) Chorismate <=> Anthranilate. Chorismate + Ammonia <=> Anthranilate + Pyruvate + H2O (R00985, EC 4.1.3.27). Catalysed by anthranilate synthase component I: pabB (HWV07_06300), trpE (HWV07_15755); anthranilate synthase component II: HWV07_06305, HWV07_15750. Alternatively: Chorismate + L-Glutamine <=> Anthranilate + Pyruvate + L-Glutamate (R00986, EC 4.1.3.27). Catalysed by anthranilate synthase component I: pabB, trpE; anthranilate synthase component II: HWV07_06305, HWV07_15750.
2) Anthranilate <=> N-(5-Phospho-D-ribosyl)anthranilate. N-(5-Phospho-D-ribosyl)anthranilate + Diphosphate <=> Anthranilate + 5-Phospho-alpha-D-ribose 1-diphosphate (R01073, EC 2.4.2.18). Catalysed by anthranilate phosphoribosyltransferase: trpD (HWV07_15765), HWV07_18075.
3) N-(5-Phospho-D-ribosyl)anthranilate <=> 1-(2-Carboxyphenylamino)-1-deoxy-D-ribulose 5-phosphate (R03509, EC 5.3.1.24). Catalysed by phosphoribosylanthranilate isomerase: HWV07_15760.
4) 1-(2-Carboxyphenylamino)-1-deoxy-D-ribulose 5-phosphate <=> Indoleglycerol phosphate. 1-(2-Carboxyphenylamino)-1-deoxy-D-ribulose 5-phosphate <=> Indoleglycerol phosphate + CO2 + H2O (R03508, EC 4.1.1.48). Catalysed by indole-3-glycerol phosphate synthase: HWV07_13675.
5) Indoleglycerol phosphate <=> L-Tryptophan. L-Serine + Indoleglycerol phosphate <=> L-Tryptophan + D-Glyceraldehyde 3-phosphate + H2O (R02722, EC 4.2.1.20). Catalysed by tryptophan synthase alpha chain: HWV07_13665; tryptophan synthase beta chain: trpB (HWV07_00470), trpB (HWV07_13670).

## Reaction sequence 5
1) L-Aspartate <=> 4-Phospho-L-aspartate. ATP + L-Aspartate <=> ADP + 4-Phospho-L-aspartate (R00480, EC 2.7.2.4). Catalysed by aspartate kinase: HWV07_12865.
2) 4-Phospho-L-aspartate <=> L-Aspartate 4-semialdehyde. L-Aspartate 4-semialdehyde + Orthophosphate + NADP+ <=> 4-Phospho-L-aspartate + NADPH + H+ (R02291, EC 1.2.1.11). Catalysed by aspartate-semialdehyde dehydrogenase: asd (HWV07_19020).
3) L-Aspartate 4-semialdehyde <=> L-Homoserine. L-Homoserine + NAD+ <=> L-Aspartate 4-semialdehyde + NADH + H+ (R01773, EC 1.1.1.3). Catalysed by homoserine dehydrogenase: HWV07_09660. Alternatively: L-Homoserine + NADP+ <=> L-Aspartate 4-semialdehyde + NADPH + H+ (R01775, EC 1.1.1.3). Catalysed by homoserine dehydrogenase: HWV07_09660.
4) L-Homoserine <=> O-Phospho-L-homoserine. ATP + L-Homoserine <=> ADP + O-Phospho-L-homoserine (R01771, EC 2.7.1.39). Catalysed by homoserine kinase: HWV07_17540.
5) O-Phospho-L-homoserine <=> L-Threonine. O-Phospho-L-homoserine + H2O <=> L-Threonine + Orthophosphate (R01466, EC 4.2.3.1). Catalysed by threonine synthase: HWV07_05540, HWV07_07865, HWV07_12615, HWV07_13565.

## Reaction sequence 6
1) Lycopene <=> Dihydroisopentenyldehydrorhodopin. Dimethylallyl diphosphate + Lycopene + H2O <=> Dihydroisopentenyldehydrorhodopin + Diphosphate (R12285, EC 2.5.1.150). Catalysed by lycopene elongase/hydratase (dihydrobisanhydrobacterioruberin-forming): HWV07_18230.
2) Dihydroisopentenyldehydrorhodopin <=> Isopentenyldehydrorhodopin. Dihydroisopentenyldehydrorhodopin + Acceptor <=> Isopentenyldehydrorhodopin + Reduced acceptor (R12708, EC 1.3.99.37). Catalysed by 1-hydroxy-2-isopentenylcarotenoid 3,4-desaturase: crtI (HWV07_18225).
3) Isopentenyldehydrorhodopin <=> Dihydrobisanhydrobacterioruberin. Dimethylallyl diphosphate + Isopentenyldehydrorhodopin + H2O <=> Dihydrobisanhydrobacterioruberin + Diphosphate (R12286, EC 2.5.1.150). Catalysed by lycopene elongase/hydratase (dihydrobisanhydrobacterioruberin-forming): HWV07_18230.
4) Dihydrobisanhydrobacterioruberin <=> Bisanhydrobacterioruberin. Dihydrobisanhydrobacterioruberin + Acceptor <=> Bisanhydrobacterioruberin + Reduced acceptor (R12709, EC 1.3.99.37). Catalysed by 1-hydroxy-2-isopentenylcarotenoid 3,4-desaturase: crtI.
5) Bisanhydrobacterioruberin <=> Monoanhydrobacterioruberin. Monoanhydrobacterioruberin <=> Bisanhydrobacterioruberin + H2O (R12712, EC 4.2.1.161). Catalysed by bisanhydrobacterioruberin hydratase: HWV07_18235.
6) Monoanhydrobacterioruberin <=> Bacterioruberin. Bacterioruberin <=> Monoanhydrobacterioruberin + H2O (R12711, EC 4.2.1.161). Catalysed by bisanhydrobacterioruberin hydratase: HWV07_18235.

## Reaction sequence 7
1) Acetyl-CoA + Oxaloacetate <=> Citrate. Citrate + CoA <=> Acetyl-CoA + H2O + Oxaloacetate (R00351, EC 2.3.3.1, 2.3.3.5). Catalysed by citrate synthase: HWV07_08150.
2) Citrate <=> cis-Aconitate. Citrate <=> cis-Aconitate + H2O (R01325, EC 4.2.1.3). Catalysed by aconitate hydratase: HWV07_10015.
3) cis-Aconitate <=> Isocitrate. Isocitrate <=> cis-Aconitate + H2O (R01900, EC 4.2.1.3). Catalysed by aconitate hydratase: HWV07_10015.
4) Isocitrate <=> Glyoxylate. Isocitrate <=> Succinate + Glyoxylate (R00479, EC 4.1.3.1). Catalysed by isocitrate/methylisocitrate lyase: HWV07_07390.
5) Acetyl-CoA + Glyoxylate => (S)-Malate. L-Malyl-CoA <=> Acetyl-CoA + Glyoxylate (R00473, EC 4.1.3.24). Catalysed by bifunctional (S)-malyl-CoA lyase/thioesterase: HWV07_07395. Then: L-Malyl-CoA + H2O <=> (S)-Malate + CoA (R10612, EC 3.1.2.30). Catalysed by bifunctional (S)-malyl-CoA lyase/thioesterase: HWV07_07395.
6) (S)-Malate <=> Oxaloacetate. (S)-Malate + NAD+ <=> Oxaloacetate + NADH + H+ (R00342, EC 1.1.1.37). Catalysed by malate dehydrogenase: HWV07_12380.

## Reaction sequence 8
1) 3-Methyl-2-oxobutanoic acid + Acetyl-CoA <=> alpha-Isopropylmalate. alpha-Isopropylmalate + CoA <=> Acetyl-CoA + 3-Methyl-2-oxobutanoic acid + H2O (R01213, EC 2.3.3.13). Catalysed by 2-isopropylmalate synthase: HWV07_00680.
2) alpha-Isopropylmalate <=> (2R,3S)-3-Isopropylmalate. alpha-Isopropylmalate <=> 2-Isopropylmaleate + H2O (R03968, EC 4.2.1.33). Catalysed by 3-isopropylmalate/(R)-2-methylmalate dehydratase large subunit: leuC (HWV07_00705); 3-isopropylmalate/(R)-2-methylmalate dehydratase small subunit: leuD (HWV07_00710). Then: (2R,3S)-3-Isopropylmalate <=> 2-Isopropylmaleate + H2O (R04001, EC 4.2.1.33). Catalysed by 3-isopropylmalate/(R)-2-methylmalate dehydratase large subunit: leuC; 3-isopropylmalate/(R)-2-methylmalate dehydratase small subunit: leuD.
3) (2R,3S)-3-Isopropylmalate => 4-Methyl-2-oxopentanoate. (2R,3S)-3-Isopropylmalate + NAD+ <=> (2S)-2-Isopropyl-3-oxosuccinate + NADH + H+ (R04426, EC 1.1.1.85). Catalysed by 3-isopropylmalate dehydrogenase: HWV07_00715. Then: 4-Methyl-2-oxopentanoate + CO2 <=> (2S)-2-Isopropyl-3-oxosuccinate (R01652). Non-enzymatic.

## Reaction sequence 9
1) Siroheme <=> 12,18-Didecarboxysiroheme. Siroheme <=> 12,18-Didecarboxysiroheme + 2 CO2 (R12000, EC 4.1.1.111). Catalysed by siroheme decarboxylase: HWV07_17050, HWV07_18080.
2) 12,18-Didecarboxysiroheme <=> Fe-coproporphyrin III (R12001). Catalysed by Fe-coproporphyrin III synthase: HWV07_19160.
3) Fe-coproporphyrin III <=> Heme. Fe-coproporphyrin III + 2 S-Adenosyl-L-methionine <=> Heme + 2 CO2 + 2 5'-Deoxyadenosine + 2 L-Methionine (R12002, EC 1.3.98.6). Catalysed by AdoMet-dependent heme synthase: HWV07_19180. Alternatively: Fe-coproporphyrin III + 2 Hydrogen peroxide <=> Heme + 2 CO2 + 4 H2O (R11522, EC 1.3.98.5). Catalysed by hydrogen peroxide-dependent heme synthase: HWV07_07400.

## Reaction sequence 10
1) Dimethylallyl diphosphate + Isopentenyl diphosphate <=> Geranyl diphosphate. Dimethylallyl diphosphate + Isopentenyl diphosphate <=> Diphosphate + Geranyl diphosphate (R01658, EC 2.5.1.1). Catalysed by geranylgeranyl diphosphate synthase, type I: HWV07_02395, HWV07_05440, HWV07_16135.
2) Geranyl diphosphate + Isopentenyl diphosphate <=> trans,trans-Farnesyl diphosphate. Geranyl diphosphate + Isopentenyl diphosphate <=> Diphosphate + trans,trans-Farnesyl diphosphate (R02003, EC 2.5.1.10). Catalysed by geranylgeranyl diphosphate synthase, type I: HWV07_02395, HWV07_05440, HWV07_16135.
3) trans,trans-Farnesyl diphosphate + Isopentenyl diphosphate <=> Geranylgeranyl diphosphate. trans,trans-Farnesyl diphosphate + Isopentenyl diphosphate <=> Diphosphate + Geranylgeranyl diphosphate (R02061, EC 2.5.1.29). Catalysed by geranylgeranyl diphosphate synthase, type I: HWV07_02395, HWV07_05440, HWV07_16135.

## Reaction sequence 11
1) L-Serine <=> O-Acetyl-L-serine. L-Serine + Acetyl-CoA <=> O-Acetyl-L-serine + CoA (R00586, EC 2.3.1.30). Catalysed by serine O-acetyltransferase: cysE (HWV07_02035).
2) O-Acetyl-L-serine + Hydrogen sulfide <=> L-Cysteine. O-Acetyl-L-serine + Hydrogen sulfide <=> L-Cysteine + Acetate (R00897, EC 2.5.1.47). Catalysed by cysteine synthase: HWV07_00325.

## Reaction sequence 12 (genes listed for only part of it)
1) L-Glutamate <=> L-Glutamyl-tRNA(Glu). tRNA(Glu) + L-Glutamate + ATP <=> L-Glutamyl-tRNA(Glu) + Diphosphate + AMP (R05578, EC 6.1.1.17). Catalysed by glutamyl-tRNA synthetase: HWV07_02405.
2) L-Glutamyl-tRNA(Glu) <=> (S)-4-Amino-5-oxopentanoate. L-Glutamyl-tRNA(Glu) + NADPH + H+ <=> (S)-4-Amino-5-oxopentanoate + tRNA(Glu) + NADP+ (R04109, EC 1.2.1.70). Catalysed by glutamyl-tRNA reductase: HWV07_17040.
3) (S)-4-Amino-5-oxopentanoate <=> 5-Aminolevulinate. 5-Aminolevulinate <=> (S)-4-Amino-5-oxopentanoate (R02272, EC 5.4.3.8). Catalysed by glutamate-1-semialdehyde 2,1-aminomutase: HWV07_07660.
4) 5-Aminolevulinate <=> Porphobilinogen. 2 5-Aminolevulinate <=> Porphobilinogen + 2 H2O (R00036, EC 4.2.1.24). Catalysed by porphobilinogen synthase: hemB (HWV07_07620).
5) Porphobilinogen <=> Hydroxymethylbilane. 4 Porphobilinogen + H2O <=> Hydroxymethylbilane + 4 Ammonia (R00084, EC 2.5.1.61). Catalysed by hydroxymethylbilane synthase: hemC (HWV07_07850).
6) Hydroxymethylbilane <=> Uroporphyrinogen III. Hydroxymethylbilane <=> Uroporphyrinogen III + H2O (R03165, EC 4.2.1.75). Catalysed by uroporphyrinogen-III synthase: HWV07_07840.
7) Uroporphyrinogen III <=> Coproporphyrinogen III. Uroporphyrinogen III <=> Coproporphyrinogen III + 4 CO2 (R03197, EC 4.1.1.37). Catalysed by uroporphyrinogen decarboxylase: hemE (HWV07_11265).
8) Coproporphyrinogen III <=> Protoporphyrinogen IX. Reaction R03220 or R06895. No gene is listed for this step.
9) Protoporphyrinogen IX <=> Protoporphyrin. Protoporphyrinogen IX + 3 Oxygen <=> Protoporphyrin + 3 Hydrogen peroxide (R03222, EC 1.3.3.4). Catalysed by protoporphyrinogen/coproporphyrinogen III oxidase: hemG (HWV07_11270).
10) Protoporphyrin <=> Heme. Protoporphyrin + Fe2+ <=> Heme + 2 H+ (R00310, EC 4.98.1.1). Catalysed by protoporphyrin/coproporphyrin ferrochelatase: hemH (HWV07_11275).

## Reaction sequence 13 (genes listed for only part of it)
1) L-Glutamyl-tRNA(Glu) <=> (S)-4-Amino-5-oxopentanoate. Reaction R04109 (HWV07_17040), as in step 2 of reaction sequence 12.
2) (S)-4-Amino-5-oxopentanoate <=> 5-Aminolevulinate. Reaction R02272 (HWV07_07660), as in step 3 of reaction sequence 12.
3) 5-Aminolevulinate <=> Porphobilinogen. Reaction R00036 (hemB), as in step 4 of reaction sequence 12.
4) Porphobilinogen <=> Hydroxymethylbilane. Reaction R00084 (hemC), as in step 5 of reaction sequence 12.
5) Hydroxymethylbilane <=> Uroporphyrinogen III. Reaction R03165 (HWV07_07840), as in step 6 of reaction sequence 12.
6) Uroporphyrinogen III <=> Precorrin 2. 2 S-Adenosyl-L-methionine + Uroporphyrinogen III <=> 2 S-Adenosyl-L-homocysteine + Precorrin 2 (R03194, EC 2.1.1.107). Catalysed by uroporphyrin-III C-methyltransferase: cobA (HWV07_07845).
7) Precorrin 2 <=> Sirohydrochlorin. Precorrin 2 + NAD+ <=> Sirohydrochlorin + NADH + H+ (R03947, EC 1.3.1.76). Catalysed by precorrin-2 dehydrogenase: HWV07_17045.
8) Sirohydrochlorin <=> Siroheme. Reaction R02864. No gene is listed for this step.

## Reaction sequence 14 (genes listed for only part of it)
1) L-Aspartate <=> 4-Phospho-L-aspartate. Reaction R00480 (HWV07_12865), as in step 1 of reaction sequence 5.
2) 4-Phospho-L-aspartate <=> L-Aspartate 4-semialdehyde. Reaction R02291 (asd), as in step 2 of reaction sequence 5.
3) L-Aspartate 4-semialdehyde <=> (2S,4S)-4-Hydroxy-2,3,4,5-tetrahydrodipicolinate. L-Aspartate 4-semialdehyde + Pyruvate <=> (2S,4S)-4-Hydroxy-2,3,4,5-tetrahydrodipicolinate + H2O (R10147, EC 4.3.3.7). Catalysed by 4-hydroxy-tetrahydrodipicolinate synthase: HWV07_06590.
4) (2S,4S)-4-Hydroxy-2,3,4,5-tetrahydrodipicolinate <=> 2,3,4,5-Tetrahydrodipicolinate. 2,3,4,5-Tetrahydrodipicolinate + NAD+ + H2O <=> (2S,4S)-4-Hydroxy-2,3,4,5-tetrahydrodipicolinate + NADH + H+ (R04198, EC 1.17.1.8). Catalysed by 4-hydroxy-tetrahydrodipicolinate reductase: dapB (HWV07_06595). Alternatively: 2,3,4,5-Tetrahydrodipicolinate + NADP+ + H2O <=> (2S,4S)-4-Hydroxy-2,3,4,5-tetrahydrodipicolinate + NADPH + H+ (R04199, EC 1.17.1.8). Catalysed by 4-hydroxy-tetrahydrodipicolinate reductase: dapB.
5) 2,3,4,5-Tetrahydrodipicolinate <=> LL-2,6-Diaminoheptanedioate. Reaction R07613. No gene is listed for this step.
6) LL-2,6-Diaminoheptanedioate <=> meso-2,6-Diaminoheptanedioate. Reaction R02735. No gene is listed for this step.
7) meso-2,6-Diaminoheptanedioate <=> L-Lysine. meso-2,6-Diaminoheptanedioate <=> L-Lysine + CO2 (R00451, EC 4.1.1.20). Catalysed by diaminopimelate decarboxylase: lysA (HWV07_06585).

## Reaction sequence 15 (genes listed for only part of it)
1) Phosphoenolpyruvate + D-Erythrose 4-phosphate <=> 2-Dehydro-3-deoxy-D-arabino-heptonate 7-phosphate. Reaction R01826. No gene is listed for this step.
2) 2-Dehydro-3-deoxy-D-arabino-heptonate 7-phosphate <=> 3-Dehydroquinate. Reaction R03083. No gene is listed for this step.
3) 3-Dehydroquinate <=> 3-Dehydroshikimate. 3-Dehydroquinate <=> 3-Dehydroshikimate + H2O (R03084, EC 4.2.1.10). Catalysed by 3-dehydroquinate dehydratase I: HWV07_13580.
4) 3-Dehydroshikimate <=> Shikimate. Shikimate + NADP+ <=> 3-Dehydroshikimate + NADPH + H+ (R02413, EC 1.1.1.25). Catalysed by shikimate dehydrogenase: HWV07_06290.
5) Shikimate <=> Shikimate 3-phosphate. ATP + Shikimate <=> ADP + Shikimate 3-phosphate (R02412, EC 2.7.1.71). Catalysed by shikimate kinase: HWV07_00165.
6) Shikimate 3-phosphate <=> 5-O-(1-Carboxyvinyl)-3-phosphoshikimate. Phosphoenolpyruvate + Shikimate 3-phosphate <=> Orthophosphate + 5-O-(1-Carboxyvinyl)-3-phosphoshikimate (R03460, EC 2.5.1.19). Catalysed by 3-phosphoshikimate 1-carboxyvinyltransferase: aroA (HWV07_00255).
7) 5-O-(1-Carboxyvinyl)-3-phosphoshikimate <=> Chorismate. 5-O-(1-Carboxyvinyl)-3-phosphoshikimate <=> Chorismate + Orthophosphate (R01714, EC 4.2.3.5). Catalysed by chorismate synthase: aroC (HWV07_00265).

## Reaction sequence 16 (genes listed for only part of it)
1) Chorismate <=> Isochorismate (R01717, EC 5.4.4.2). Catalysed by menaquinone-specific isochorismate synthase: HWV07_03545.
2) Isochorismate <=> 2-Succinyl-5-enolpyruvyl-6-hydroxy-3-cyclohexene-1-carboxylate. Isochorismate + 2-Oxoglutarate <=> 2-Succinyl-5-enolpyruvyl-6-hydroxy-3-cyclohexene-1-carboxylate + CO2 (R08165, EC 2.2.1.9). Catalysed by 2-succinyl-5-enolpyruvyl-6-hydroxy-3-cyclohexene-1-carboxylate synthase: menD (HWV07_03540).
3) 2-Succinyl-5-enolpyruvyl-6-hydroxy-3-cyclohexene-1-carboxylate <=> (1R,6R)-6-Hydroxy-2-succinylcyclohexa-2,4-diene-1-carboxylate. Reaction R08166. No gene is listed for this step.
4) (1R,6R)-6-Hydroxy-2-succinylcyclohexa-2,4-diene-1-carboxylate <=> 2-Succinylbenzoate. Reaction R04031. No gene is listed for this step.
5) 2-Succinylbenzoate <=> 2-Succinylbenzoyl-CoA. ATP + 2-Succinylbenzoate + CoA <=> AMP + Diphosphate + 2-Succinylbenzoyl-CoA (R04030, EC 6.2.1.26). Catalysed by o-succinylbenzoate---CoA ligase: menE (HWV07_03505).
6) 2-Succinylbenzoyl-CoA <=> 1,4-Dihydroxy-2-naphthoyl-CoA. 2-Succinylbenzoyl-CoA <=> 1,4-Dihydroxy-2-naphthoyl-CoA + H2O (R07263, EC 4.1.3.36). Catalysed by naphthoate synthase: HWV07_03525.
7) 1,4-Dihydroxy-2-naphthoyl-CoA <=> 1,4-Dihydroxy-2-naphthoate. Reaction R07262. No gene is listed for this step.
8) 1,4-Dihydroxy-2-naphthoate + all-trans-Polyprenyl diphosphate <=> Demethylmenaquinol. all-trans-Polyprenyl diphosphate + 1,4-Dihydroxy-2-naphthoate <=> Demethylmenaquinol + Diphosphate + CO2 (R10757, EC 2.5.1.74). Catalysed by 1,4-dihydroxy-2-naphthoate polyprenyltransferase: HWV07_03515, HWV07_05955.
9) Demethylmenaquinol <=> Menaquinol. Reaction R09736. No gene is listed for this step.

## Reaction sequence 17 (genes listed for only part of it)
1) Ammonia <=> L-Glutamine. ATP + L-Glutamate + Ammonia <=> ADP + Orthophosphate + L-Glutamine (R00253, EC 6.3.1.2). Catalysed by glutamine synthetase: glnA (HWV07_07975), glnA (HWV07_19430).
2) L-Glutamine <=> Carbamoyl phosphate. 2 ATP + L-Glutamine + HCO3- + H2O <=> 2 ADP + Orthophosphate + L-Glutamate + Carbamoyl phosphate (R00575, EC 6.3.5.5). Catalysed by carbamoyl-phosphate synthase large subunit: carB (HWV07_17430); carbamoyl-phosphate synthase small subunit: carA (HWV07_18385).
3) Carbamoyl phosphate <=> L-Citrulline. Carbamoyl phosphate + L-Ornithine <=> Orthophosphate + L-Citrulline (R01398, EC 2.1.3.3). Catalysed by ornithine carbamoyltransferase: argF (HWV07_10880).
4) L-Citrulline <=> N-(L-Arginino)succinate. ATP + L-Citrulline + L-Aspartate <=> AMP + Diphosphate + N-(L-Arginino)succinate (R01954, EC 6.3.4.5). Catalysed by argininosuccinate synthase: HWV07_10840.
5) N-(L-Arginino)succinate <=> L-Arginine. N-(L-Arginino)succinate <=> Fumarate + L-Arginine (R01086, EC 4.3.2.1). Catalysed by argininosuccinate lyase: argH (HWV07_10845).
6) L-Arginine <=> CO2 + Ammonia. Reaction R13308. No gene is listed for this step.

## Reaction sequence 18 (genes listed for only part of it)
1) L-Valine <=> 3-Methyl-2-oxobutanoic acid. Reaction R01214 (HWV07_06310, HWV07_07565), as in step 5 of reaction sequence 1.
2) 3-Methyl-2-oxobutanoic acid <=> 2-Dehydropantoate. 5,10-Methylenetetrahydrofolate + 3-Methyl-2-oxobutanoic acid + H2O <=> Tetrahydrofolate + 2-Dehydropantoate (R01226, EC 2.1.2.11). Catalysed by 3-methyl-2-oxobutanoate hydroxymethyltransferase: panB (HWV07_01340).
3) 2-Dehydropantoate <=> (R)-Pantoate. (R)-Pantoate + NADP+ <=> 2-Dehydropantoate + NADPH + H+ (R02472, EC 1.1.1.169). Catalysed by 2-dehydropantoate 2-reductase: HWV07_07750, HWV07_08215.
4) New starting compound: L-Aspartate <=> beta-Alanine. L-Aspartate <=> beta-Alanine + CO2 (R00489, EC 4.1.1.11). Catalysed by tyrosine decarboxylase / aspartate 1-decarboxylase: mfnA (HWV07_06010).
5) (R)-Pantoate + beta-Alanine <=> Pantothenate. Reaction R02473. No gene is listed for this step.

## Reaction sequence 19
1) Chorismate <=> Prephenate (R01715, EC 5.4.99.5). Catalysed by chorismate mutase: HWV07_00160.
2) Prephenate <=> Phenylpyruvate. Prephenate <=> Phenylpyruvate + H2O + CO2 (R01373, EC 4.2.1.51). Catalysed by prephenate dehydratase: pheA (HWV07_12980).
3) Phenylpyruvate <=> L-Phenylalanine. L-Phenylalanine + 2-Oxoglutarate <=> Phenylpyruvate + L-Glutamate (R00694, EC 2.6.1.1, 2.6.1.9). Catalysed by aspartate aminotransferase: HWV07_05100, HWV07_06240, HWV07_14090; histidinol-phosphate aminotransferase: HWV07_00770.

## Reaction sequence 20 (genes listed for only part of it)
1) D-Glucose 1-phosphate <=> dTDP-glucose. dTTP + D-Glucose 1-phosphate <=> Diphosphate + dTDP-glucose (R02328, EC 2.7.7.24). Catalysed by glucose-1-phosphate thymidylyltransferase: HWV07_00645, HWV07_05500, HWV07_07080, HWV07_17915; UDP-N-acetylglucosamine diphosphorylase / glucose-1-phosphate thymidylyltransferase / UDP-N-acetylgalactosamine diphosphorylase / glucosamine-1-phosphate N-acetyltransferase / galactosamine-1-phosphate N-acetyltransferase: HWV07_01550.
2) dTDP-glucose <=> dTDP-4-oxo-6-deoxy-D-glucose. dTDP-glucose <=> dTDP-4-oxo-6-deoxy-D-glucose + H2O (R06513, EC 4.2.1.46). Catalysed by dTDP-glucose 4,6-dehydratase: HWV07_06830.
3) dTDP-4-oxo-6-deoxy-D-glucose <=> dTDP-4-dehydro-beta-L-rhamnose. Reaction R06514. No gene is listed for this step.
4) dTDP-4-dehydro-beta-L-rhamnose <=> dTDP-L-rhamnose. Reaction R02777. No gene is listed for this step.

## Further reactions
3-Oxo-OPC8-CoA <=> OPC6-CoA. OPC6-CoA + Acetyl-CoA <=> CoA + 3-Oxo-OPC8-CoA (R07891, EC 2.3.1.16). Catalysed by acetyl-CoA acyltransferase: HWV07_16705, HWV07_18945.
3-Oxo-OPC6-CoA <=> OPC4-CoA. OPC4-CoA + Acetyl-CoA <=> CoA + 3-Oxo-OPC6-CoA (R07895, EC 2.3.1.16). Catalysed by acetyl-CoA acyltransferase: HWV07_16705, HWV07_18945.
3-Oxo-OPC4-CoA <=> (+)-7-Isojasmonic acid CoA. (+)-7-Isojasmonic acid CoA + Acetyl-CoA <=> CoA + 3-Oxo-OPC4-CoA (R07899, EC 2.3.1.16). Catalysed by acetyl-CoA acyltransferase: HWV07_16705, HWV07_18945.
Geranylgeranyl diphosphate <=> Prephytoene diphosphate. 2 Geranylgeranyl diphosphate <=> Diphosphate + Prephytoene diphosphate (R02065, EC 2.5.1.32). Catalysed by 15-cis-phytoene synthase: HWV07_17030, HWV07_18240.
Prephytoene diphosphate <=> 15-cis-Phytoene. Prephytoene diphosphate <=> Diphosphate + 15-cis-Phytoene (R04218, EC 2.5.1.32). Catalysed by 15-cis-phytoene synthase: HWV07_17030, HWV07_18240.
2-Phosphoglycolate <=> Glycolate. 2-Phosphoglycolate + H2O <=> Glycolate + Orthophosphate (R01334, EC 3.1.3.18). Catalysed by phosphoglycolate phosphatase: HWV07_01350, HWV07_17385; phosphoglycolate phosphatase: HWV07_17310.
Hydrogen peroxide <=> Oxygen. 2 Hydrogen peroxide <=> Oxygen + 2 H2O (R00009, EC 1.11.1.6). Catalysed by catalase: HWV07_19545.
Glyoxylate + L-Glutamate <=> 2-Oxoglutarate + Glycine. Glycine + 2-Oxoglutarate <=> Glyoxylate + L-Glutamate (R00372, EC 2.6.1.44). Catalysed by alanine-glyoxylate transaminase / serine-glyoxylate transaminase / serine-pyruvate transaminase: HWV07_19370.
Glycine <=> L-Serine. 5,10-Methylenetetrahydrofolate + Glycine + H2O <=> Tetrahydrofolate + L-Serine (R00945, EC 2.1.2.1). Catalysed by glycine hydroxymethyltransferase: HWV07_19310.
L-Serine + Glyoxylate <=> Hydroxypyruvate + Glycine (R00588, EC 2.6.1.45). Catalysed by alanine-glyoxylate transaminase / serine-glyoxylate transaminase / serine-pyruvate transaminase: HWV07_19370.
Glycine <=> Ammonia. Glycine + Tetrahydrofolate + NAD+ <=> 5,10-Methylenetetrahydrofolate + Ammonia + CO2 + NADH + H+ (R01221, EC 1.4.1.27). Catalysed by glycine cleavage system P protein (glycine dehydrogenase) subunit 1: gcvPA (HWV07_18920); glycine cleavage system P protein (glycine dehydrogenase) subunit 2: gcvPB (HWV07_18925); dihydrolipoyl dehydrogenase: lpdA (HWV07_12990); glycine cleavage system T protein (aminomethyltransferase): HWV07_13390, gcvT (HWV07_18255); glycine cleavage system H protein: gcvH (HWV07_18245).
D-Ribulose 5-phosphate <=> L-3,4-Dihydroxybutan-2-one 4-phosphate. D-Ribulose 5-phosphate <=> L-3,4-Dihydroxybutan-2-one 4-phosphate + Formate (R07281, EC 4.1.99.12). Catalysed by 3,4-dihydroxy 2-butanone 4-phosphate synthase: ribB (HWV07_07535).

The pathway described above: Biosynthesis of secondary metabolites - Natronomonas salina
KEGG pathway nsal01110
Class: Pathway map
